Glutamate metabolism in Acinetobacter johnsonii CIP 64 6
Subsystem of AGORA2 Acinetobacter johnsonii CIP 64 6, a genome-scale metabolic model of Acinetobacter johnsonii CIP 64 6, version 2.01. It holds 12 reactions and 15 genes.

- D-Glutamate <=> 5-Oxo-D-proline + Water in the cytosol. D-Glutamate hydro-lyase (cyclizing), encoded by F986_RS13965 or WP_004696123.1.
- D-Glutamate <=> L-glutamate in the cytosol. glutamate racemase (EC 5.1.1.3), encoded by 1217663.3.268.peg. MetaNetX MNXR31606.
- 2-Oxoglutarate + L-alanine <=> L-glutamate + Pyruvate in the cytosol. L-Alanine Transaminase (EC 2.6.1.2), encoded by 1217663.3.816.peg. Rhea 19456; KEGG R00258; MetaNetX MNXR95698.
- ATP + L-glutamate + proton <=> ADP + L-Glutamyl 1-phosphate in the cytosol. ATP:L-glutamate 1-phosphotransferase, encoded by F986_RS16220 or WP_004696951.1.
- ATP + L-glutamate + Ammonium => ADP + L-glutamine + proton + hydrogenphosphate in the cytosol. Glutamine Synthetase (EC 6.3.1.2), encoded by 1217663.3.1887_18.peg. Rhea 16172; KEGG R00253; MetaNetX MNXR100024.
- 2 L-glutamate + Nicotinamide adenine dinucleotide phosphate <=> 2-Oxoglutarate + L-glutamine + proton + Nicotinamide adenine dinucleotide phosphate - reduced in the cytosol. L-Glutamate:NADP+ oxidoreductase (transaminating) (EC 1.4.1.13), encoded by F986_RS01955 and F986_RS01950. MetaNetX MNXR31609.
- 4-Aminobutanoate + 2-Oxoglutarate => L-glutamate + Succinic semialdehyde in the cytosol. 4-aminobutyrate transaminase (EC 2.6.1.19), encoded by F986_RS10400.
- L-glutamate + Water + Nicotinamide adenine dinucleotide => 2-Oxoglutarate + proton + Nicotinamide adenine dinucleotide - reduced + Ammonium in the cytosol. glutamate dehydrogenase (NAD) (EC 1.4.1.4), encoded by 1217663.3.1402.peg. MetaNetX MNXR82979.
- L-glutamate + Water + Nicotinamide adenine dinucleotide phosphate <=> 2-Oxoglutarate + proton + Nicotinamide adenine dinucleotide phosphate - reduced + Ammonium in the cytosol. glutamate dehydrogenase (NADP) (EC 1.4.1.4), encoded by 1217663.3.1148_8.peg or 1217663.3.1402.peg. MetaNetX MNXR82980.
- 2-Oxoglutarate + L-glutamine + proton + Nicotinamide adenine dinucleotide - reduced => 2 L-glutamate + Nicotinamide adenine dinucleotide in the cytosol. glutamate synthase (NADH2) (EC 1.4.1.13), encoded by 1217663.3.3221_2.peg or 1217663.3.3222_1.peg. MetaNetX MNXR31608.
- 1-Pyrroline-5-carboxylate + 2 Water + Nicotinamide adenine dinucleotide => L-glutamate + proton + Nicotinamide adenine dinucleotide - reduced in the cytosol. 1-pyrroline-5-carboxylate dehydrogenase (EC 1.5.1.12), encoded by F986_RS16305. MetaNetX MNXR69619.
- L-Glutamate 5-semialdehyde + Water + Nicotinamide adenine dinucleotide => L-glutamate + 2 proton + Nicotinamide adenine dinucleotide - reduced in the cytosol. 1-pyrroline-5-carboxylate dehydrogenase (EC 1.5.1.12), encoded by F986_RS16305. MetaNetX MNXR32297.

Genes: F986_RS10400, 1217663.3.816.peg, F986_RS16220, WP_004696951.1, 1217663.3.1887_18.peg, 1217663.3.1402.peg, 1217663.3.1148_8.peg, F986_RS13965, WP_004696123.1, F986_RS01955, F986_RS01950, 1217663.3.268.peg, 1217663.3.3221_2.peg, 1217663.3.3222_1.peg, F986_RS16305